Cardiolipin Biosynthesis CL(18:2(9Z,12Z)/18:4(6Z,9Z,12Z,15Z)/16:0/20:5(5Z,8Z,11Z,14Z,17Z)) (SMP0657695)

Organism: Rattus norvegicus
Category: Metabolite Pathway / Metabolic

Summary:
Cardiolipin (CL) is an important component of the inner mitochondrial membrane where it constitutes about 20% of the total lipid composition. It is essential for the optimal function of numerous enzymes that are involved in mitochondrial energy metabolism (Wikipedia). Cardiolipin biosynthesis occurs mainly in the mitochondria, but there also exists an alternative synthesis route for CDP-diacylglycerol that takes place in the endoplasmic reticulum. This second route may supplement this pathway. All membrane-localized enzymes are coloured dark green in the image. First, dihydroxyacetone phosphate (or glycerone phosphate) from glycolysis is used by the cytosolic enzyme glycerol-3-phosphate dehydrogenase [NAD(+)] to synthesize sn-glycerol 3-phosphate. Second, the mitochondrial outer membrane enzyme glycerol-3-phosphate acyltransferase esterifies an acyl-group to the sn-1 position of sn-glycerol 3-phosphate to form 1-acyl-sn-glycerol 3-phosphate (lysophosphatidic acid or LPA). Third, the enzyme 1-acyl-sn-glycerol-3-phosphate acyltransferase converts LPA into phosphatidic acid (PA or 1,2-diacyl-sn-glycerol 3-phosphate) by esterifying an acyl-group to the sn-2 position of the glycerol backbone. PA is then transferred to the inner mitochondrial membrane to continue cardiolipin synthesis. Fourth, magnesium-dependent phosphatidate cytidylyltransferase catalyzes the conversion of PA into CDP-diacylglycerol. Fifth, CDP-diacylglycerol--glycerol-3-phosphate 3-phosphatidyltransferase synthesizes phosphatidylglycerophosphate (PGP). Sixth, phosphatidylglycerophosphatase and protein-tyrosine phosphatase dephosphorylates PGP to form phosphatidylglycerol (PG). Last, cardiolipin synthase catalyzes the synthesis of cardiolipin by transferring a phosphatidyl group from a second CDP-diacylglycerol to PG. It requires a divalent metal cation cofactor.

References:
PMID 15057822, PMID 22673903, PMID 15489334, PMID 15632090